Transport, lipid particle in Yarrowia lipolytica
Subsystem of Genome-scale model of Yarrowia lipolytica W29 (yhong075-sketch/iyali26_gem), a genome-scale metabolic model of Yarrowia lipolytica. It holds 28 reactions.

- ergosterol [cytoplasm] <=> ergosterol [lipid particle]. ergosterol transport, no gene assigned.
- H+_p+1 [cytoplasm] <=> H+_p+1 [lipid particle]. H+ diffusion, no gene assigned.
- coenzyme A [cytoplasm] <=> coenzyme A [lipid particle]. coenzyme A: cytoplasm to LP, no gene assigned.
- palmitate [cytoplasm] <=> palmitate [lipid particle]. hexadecanoate (n-C16:0) transport, cytoplasm-lipid particle, no gene assigned.
- palmitoleate [cytoplasm] <=> palmitoleate [lipid particle]. hexadecenoate (n-C16:1) transport, cytoplasm-lipid particle, no gene assigned.
- stearate [cytoplasm] <=> stearate [lipid particle]. octadecanoate (n-C18:0) transport, cytoplasm-lipid particle, no gene assigned.
- oleate [cytoplasm] <=> oleate [lipid particle]. octadecenoate (n-C18:1) transport, cytoplasm-lipid particle, no gene assigned.
- lauroyl-CoA [cytoplasm] <=> lauroyl-CoA [lipid particle]. lauroyl-CoA transport, cytoplasm-lipid particle, no gene assigned.
- myristoyl-CoA [cytoplasm] <=> myristoyl-CoA [lipid particle]. myristoyl-CoA transport, cytoplasm-lipid particle, no gene assigned.
- palmitoyl-CoA [cytoplasm] <=> palmitoyl-CoA [lipid particle]. palmitoyl-CoA transport, cytoplasm-lipid particle, no gene assigned.
- palmitoleoyl-CoA [cytoplasm] <=> palmitoleoyl-CoA [lipid particle]. palmitoleoyl-CoA transport, cytoplasm-lipid particle, no gene assigned.
- stearoyl-CoA [cytoplasm] <=> stearoyl-CoA [lipid particle]. stearoyl-CoA transport, cytoplasm-lipid particle (EC 3.6.3.47), no gene assigned.
- oleoyl-CoA [cytoplasm] <=> oleoyl-CoA [lipid particle]. oleoyl-CoA transport, cytoplasm-lipid particle, no gene assigned.
- glycerol 3-phosphate [cytoplasm] <=> glycerol 3-phosphate [lipid particle]. glycerol 3-phosphate transport, cytoplasm-lipid particle, no gene assigned.
- dihydroxyacetone phosphate [cytoplasm] <=> dihydroxyacetone phosphate [lipid particle]. dihydroxyacetone phosphate transport, cytoplasm-lipid particle, no gene assigned.
- NADPH [cytoplasm] <=> NADPH [lipid particle]. NADPH transport, cytoplasm-lipid particle, no gene assigned.
- NADP(+)_C21H28N7O17P3 [cytoplasm] <=> NADP(+)_C21H28N7O17P3 [lipid particle]. NADP(+) transport, cytoplasm-lipid particle, no gene assigned.
- ATP [cytoplasm] <=> ATP [lipid particle]. ATP transport, cytoplasm-lipid particle, no gene assigned.
- AMP [cytoplasm] <=> AMP [lipid particle]. AMP transport, cytoplasm-lipid particle, no gene assigned.
- diphosphate [cytoplasm] <=> diphosphate [lipid particle]. diphosphate transport, cytoplasm-lipid particle, no gene assigned.
- H2O [cytoplasm] <=> H2O [lipid particle]. H2O transport, cytoplasm-lipid particle, no gene assigned.
- glycerol [lipid particle] <=> glycerol [cytoplasm]. glycerol transport, lipid particle-cytoplasm, no gene assigned.
- docosanoyl-CoA [lipid particle] <=> docosanoyl-CoA [cytoplasm]. docosanoyl-CoA transport, lipid particle-cytoplasm, no gene assigned.
- tetracosanoyl-CoA [lipid particle] <=> tetracosanoyl-CoA [cytoplasm]. tetracosanoyl-CoA transport, lipid particle-cytoplasm, no gene assigned.
- hexacosanoyl-CoA [lipid particle] <=> hexacosanoyl-CoA [cytoplasm]. hexacosanoyl-CoA transport, lipid particle-cytoplasm, no gene assigned.
- diglyceride [cytoplasm] <=> diglyceride [lipid particle]. diglyceride transport, cytoplasm-lipid particle, no gene assigned.
- linoleoyl-CoA [cytoplasm] <=> linoleoyl-CoA [lipid particle]. linoleoyl-CoA transport, cytoplasm-lipid particle, no gene assigned.
- linoleate [cytoplasm] <=> linoleate [lipid particle]. octadecenoate (n-C18:1) transport, no gene assigned.